AGORA2 Escherichia coli p0305293 9: Transport, periplasmatic (part 3 of 6)
Organism: Escherichia coli p0305293 9
1143 reactions.

373. cytosine diffusion extracellular to periplasm (CSNtex)
   cytosine [extracellular space] ⇌ cytosine [periplasm]

374. cytosine transport in via proton symport, periplasmatic (CSNt2pp)
   cytosine [periplasm] + proton [periplasm] → cytosine [cytosol] + proton [cytosol]

375. crotonobetaine diffusion extracellular to periplasm (CTBTtex)
   crotonobetaine [extracellular space] ⇌ crotonobetaine [periplasm]

376. Crotonobetaine transport, periplasmatic (CTBTtpp)
   crotonobetaine [cytosol] → crotonobetaine [periplasm]

377. Cu2+ diffusion extracellular to periplasm (CU2tex)
   Cu2+ [extracellular space] ⇌ Cu2+ [periplasm]

378. Copper transport via ABC system, periplasmatic (Cuabcpp)
   ATP [cytosol] + Cu2+ [periplasm] + Water [cytosol] → ADP [cytosol] + Cu2+ [cytosol] + proton [cytosol] + hydrogenphosphate [cytosol]

379. Copper export via ATPase, periplasmatic (Cut1pp)
   ATP [cytosol] + Cu2+ [cytosol] + Water [cytosol] → ADP [cytosol] + Cu2+ [periplasm] + proton [cytosol] + hydrogenphosphate [cytosol]

380. cerivastatin-M1-glucuronide diffusion extracellular to periplasm (CVM1GLUCtex)
   cerivastatin-M1-glucuronide [extracellular space] ⇌ cerivastatin-M1-glucuronide [periplasm]

381. Glucuronate transport in via proton symport cerivastatin-M1-glucuronide, periplasmatic (CVM1GLUCt2pp)
   cerivastatin-M1-glucuronide [periplasm] + proton [periplasm] → cerivastatin-M1-glucuronide [cytosol] + proton [cytosol]

382. cerivastatin-M23-glucuronide diffusion extracellular to periplasm (CVM23GLUCtex)
   cerivastatin-M23-glucuronide [extracellular space] ⇌ cerivastatin-M23-glucuronide [periplasm]

383. Glucuronate transport in via proton symport cerivastatin-M23-glucuronide, periplasmatic (CVM23GLUCt2pp)
   cerivastatin-M23-glucuronide [periplasm] + proton [periplasm] → cerivastatin-M23-glucuronide [cytosol] + proton [cytosol]

384. Cyanate diffusion extracellular to periplasm (CYNTtex)
   Cyanate [extracellular space] ⇌ Cyanate [periplasm]

385. Cyanate transport via proton symport, periplasmatic (CYNTt2pp)
   Cyanate [periplasm] + proton [periplasm] → Cyanate [cytosol] + proton [cytosol]

386. Cytidine diffusion extracellular to periplasm (CYTDtex)
   Cytidine [extracellular space] ⇌ Cytidine [periplasm]

387. cytidine transport in via proton symport, periplasmatic (CYTDt2pp)
   Cytidine [periplasm] + proton [periplasm] → Cytidine [cytosol] + proton [cytosol]

388. Cytidine Transport in via Sodium Symport, periplasmatic (CYTDt4pp)
   Cytidine [periplasm] + Sodium [periplasm] → Cytidine [cytosol] + Sodium [cytosol]

389. Clonazepam diffusion extracellular to periplasm (CZPtex)
   Clonazepam [extracellular space] ⇌ Clonazepam [periplasm]

390. Deaminated Amiodarone Glucuronide (M14) diffusion extracellular to periplasm (DAA_GLCtex)
   Deaminated Amiodarone Glucuronide (M14) [extracellular space] ⇌ Deaminated Amiodarone Glucuronide (M14) [periplasm]

391. Glucuronate transport in via proton symport Deaminated Amiodarone Glucuronide (M14), periplasmatic (DAA_GLCt2pp)
   Deaminated Amiodarone Glucuronide (M14) [periplasm] + proton [periplasm] → Deaminated Amiodarone Glucuronide (M14) [cytosol] + proton [cytosol]

392. beta-glucuronidase reaction product export Deaminated Amiodarone (M5), periplasmatic (DAAtepp)
   Deaminated Amiodarone (M5) [cytosol] → Deaminated Amiodarone (M5) [periplasm]

393. Deaminated Amiodarone (M5) diffusion extracellular to periplasm (DAAtex)
   Deaminated Amiodarone (M5) [extracellular space] ⇌ Deaminated Amiodarone (M5) [periplasm]

394. 2-deoxyadenosine diffusion extracellular to periplasm (DAD_2tex)
   2-deoxyadenosine [extracellular space] ⇌ 2-deoxyadenosine [periplasm]

395. deoxyadenosine transport in via proton symport reversible, periplasmatic (DADNt2rpp)
   2-deoxyadenosine [periplasm] + proton [periplasm] ⇌ 2-deoxyadenosine [cytosol] + proton [cytosol]

396. Diclofenac Acyl Glucuronide diffusion extracellular to periplasm (DCF_GLCtex)
   Diclofenac Acyl Glucuronide [extracellular space] ⇌ Diclofenac Acyl Glucuronide [periplasm]

397. Glucuronate transport in via proton symport Diclofenac Acyl Glucuronide, periplasmatic (DCF_GLCt2pp)
   Diclofenac Acyl Glucuronide [periplasm] + proton [periplasm] → Diclofenac Acyl Glucuronide [cytosol] + proton [cytosol]

398. beta-glucuronidase reaction product export Diclofenac, periplasmatic (DCFtepp)
   Diclofenac [cytosol] → Diclofenac [periplasm]

399. Diclofenac diffusion extracellular to periplasm (DCFtex)
   Diclofenac [extracellular space] ⇌ Diclofenac [periplasm]

400. Deoxycytidine diffusion extracellular to periplasm (DCYTtex)
   Deoxycytidine [extracellular space] ⇌ Deoxycytidine [periplasm]

401. deoxycytidine transport in via proton symport reversible, periplasmatic (DCYTt2rpp)
   Deoxycytidine [periplasm] + proton [periplasm] ⇌ Deoxycytidine [cytosol] + proton [cytosol]

402. Di-N-Desethylamiodarone Glucuronide Conjugate (DDEA_Glc)  diffusion extracellular to periplasm (DDEA_GLCtex)
   Di-N-Desethylamiodarone Glucuronide Conjugate (DDEA_Glc) [extracellular space] ⇌ Di-N-Desethylamiodarone Glucuronide Conjugate (DDEA_Glc) [periplasm]

403. Glucuronate transport in via proton symport Di-N-Desethylamiodarone Glucuronide Conjugate (DDEA_Glc), periplasmatic (DDEA_GLCt2pp)
   Di-N-Desethylamiodarone Glucuronide Conjugate (DDEA_Glc) [periplasm] + proton [periplasm] → Di-N-Desethylamiodarone Glucuronide Conjugate (DDEA_Glc) [cytosol] + proton [cytosol]

404. beta-glucuronidase reaction product export Di-N-Desethylamiodarone (DDEA), periplasmatic (DDEAtepp)
   Di-N-Desethylamiodarone (DDEA) [cytosol] → Di-N-Desethylamiodarone (DDEA) [periplasm]

405. Di-N-Desethylamiodarone (DDEA)  diffusion extracellular to periplasm (DDEAtex)
   Di-N-Desethylamiodarone (DDEA) [extracellular space] ⇌ Di-N-Desethylamiodarone (DDEA) [periplasm]

406. Desmethylastemozole Glucuronide diffusion extracellular to periplasm (DES_ASTZL_GLCtex)
   Desmethylastemozole Glucuronide [extracellular space] ⇌ Desmethylastemozole Glucuronide [periplasm]

407. Glucuronate transport in via proton symport Desmethylastemozole Glucuronide, periplasmatic (DES_ASTZL_GLCt2pp)
   Desmethylastemozole Glucuronide [periplasm] + proton [periplasm] → Desmethylastemozole Glucuronide [cytosol] + proton [cytosol]

408. beta-glucuronidase reaction product export Desmethylastemizole, periplasmatic (DES_ASTZLtepp)
   Desmethylastemizole [cytosol] → Desmethylastemizole [periplasm]

409. Desmethylastemizole diffusion extracellular to periplasm (DES_ASTZLtex)
   Desmethylastemizole [extracellular space] ⇌ Desmethylastemizole [periplasm]

410. Gemcitabine diffusion extracellular to periplasm (DFDCYTDtex)
   Gemcitabine [extracellular space] ⇌ Gemcitabine [periplasm]

411. Cytidine Deaminase (Gemcitabine), periplasmatic (DFDCYTDDepp)
   Gemcitabine + Water + proton → 2,2-Difluorodeoxyuridine + Ammonium  (periplasm)

412. 2,2-Difluorodeoxyuridine diffusion extracellular to periplasm (DFDURItex)
   2,2-Difluorodeoxyuridine [extracellular space] ⇌ 2,2-Difluorodeoxyuridine [periplasm]

413. Deoxyguanosine diffusion extracellular to periplasm (DGSNtex)
   Deoxyguanosine [extracellular space] ⇌ Deoxyguanosine [periplasm]

414. deoxyguanosine transport in via proton symport, periplasmatic (DGSNt2pp)
   Deoxyguanosine [periplasm] + proton [periplasm] → Deoxyguanosine [cytosol] + proton [cytosol]

415. 5,6-Dihydro-5-fluorouracil diffusion extracellular to periplasm (DH5FURAtex)
   5,6-Dihydro-5-fluorouracil [extracellular space] ⇌ 5,6-Dihydro-5-fluorouracil [periplasm]

416. 5,6-Dihydro 5-Fluoro Uracil Transport via Faciliated Diffusion, periplasmatic (DH5FURAtpp)
   5,6-Dihydro-5-fluorouracil [periplasm] ⇌ 5,6-Dihydro-5-fluorouracil [cytosol]

417. 2,3-dihydroxicinnamic acid diffusion extracellular to periplasm (DHCINNMtex)
   2,3-dihydroxicinnamic acid [extracellular space] ⇌ 2,3-dihydroxicinnamic acid [periplasm]

418. 2,3-dihydroxicinnamic acid transport in via proton symport reversible, periplasmatic (DHCINNMt2rpp)
   2,3-dihydroxicinnamic acid [periplasm] + proton [periplasm] ⇌ 2,3-dihydroxicinnamic acid [cytosol] + proton [cytosol]

419. 3-(2,3-Dihydroxyphenyl)propanoate diffusion extracellular to periplasm (DHPPPNtex)
   3-(2,3-Dihydroxyphenyl)propanoate [extracellular space] ⇌ 3-(2,3-Dihydroxyphenyl)propanoate [periplasm]

420. 3-(2,3-Dihydroxyphenyl)propanoate transport in via proton symport reversible, periplasmatic (DHPPPNt2rpp)
   3-(2,3-Dihydroxyphenyl)propanoate [periplasm] + proton [periplasm] ⇌ 3-(2,3-Dihydroxyphenyl)propanoate [cytosol] + proton [cytosol]

421. Digoxin 16-Glucuronide diffusion extracellular to periplasm (DIGOXIN_GLCtex)
   Digoxin 16-Glucuronide [extracellular space] ⇌ Digoxin 16-Glucuronide [periplasm]

422. Glucuronate transport in via proton symport Digoxin 16-Glucuronide, periplasmatic (DIGOXIN_GLCt2pp)
   Digoxin 16-Glucuronide [periplasm] + proton [periplasm] → Digoxin 16-Glucuronide [cytosol] + proton [cytosol]

423. beta-glucuronidase reaction product export Digoxin, periplasmatic (DIGOXINtepp)
   Digoxin [cytosol] → Digoxin [periplasm]

424. Digoxin diffusion extracellular to periplasm (DIGOXINtex)
   Digoxin [extracellular space] ⇌ Digoxin [periplasm]

425. Deoxyinosine diffusion extracellular to periplasm (DINtex)
   Deoxyinosine [extracellular space] ⇌ Deoxyinosine [periplasm]

426. deoxyinosine transport in via proton symport, periplasmatic (DINSt2pp)
   Deoxyinosine [periplasm] + proton [periplasm] → Deoxyinosine [cytosol] + proton [cytosol]

427. Deleobuvir Glucuronide diffusion extracellular to periplasm (DLB_GLCtex)
   Deleobuvir Glucuronide [extracellular space] ⇌ Deleobuvir Glucuronide [periplasm]

428. Glucuronate transport in via proton symport Deleobuvir Glucuronide, periplasmatic (DLB_GLCt2pp)
   Deleobuvir Glucuronide [periplasm] + proton [periplasm] → Deleobuvir Glucuronide [cytosol] + proton [cytosol]

429. beta-glucuronidase reaction product export Deleobuvir, periplasmatic (DLBtepp)
   Deleobuvir [cytosol] → Deleobuvir [periplasm]

430. Deleobuvir diffusion extracellular to periplasm (DLBtex)
   Deleobuvir [extracellular space] ⇌ Deleobuvir [periplasm]

431. Dimethylamine diffusion extracellular to periplasm (DMAtex)
   Dimethylamine [extracellular space] ⇌ Dimethylamine [periplasm]

432. Dimethylamine transport via proton symport, reversible, periplasmatic (DMAt2rpp)
   Dimethylamine [periplasm] + proton [periplasm] ⇌ Dimethylamine [cytosol] + proton [cytosol]

433. Dimethyl sulfoxide diffusion extracellular to periplasm (DMSOtex)
   Dimethyl sulfoxide [extracellular space] ⇌ Dimethyl sulfoxide [periplasm]

434. Dimethyl sulfide diffusion extracellular to periplasm (DMStex)
   Dimethyl sulfide [extracellular space] ⇌ Dimethyl sulfide [periplasm]

435. beta-glucuronidase reaction product export 5-O-Desmethyl Donepezil, periplasmatic (DNPZ_5DEStepp)
   5-O-Desmethyl Donepezil [cytosol] → 5-O-Desmethyl Donepezil [periplasm]

436. 5-O-Desmethyl Donepezil diffusion extracellular to periplasm (DNPZ_5DEStex)
   5-O-Desmethyl Donepezil [extracellular space] ⇌ 5-O-Desmethyl Donepezil [periplasm]

437. beta-glucuronidase reaction product export 6-O-Desmethyldonepezil, periplasmatic (DNPZ_6DEStepp)
   6-O-Desmethyldonepezil [cytosol] → 6-O-Desmethyldonepezil [periplasm]

438. 6-O-Desmethyldonepezil diffusion extracellular to periplasm (DNPZ_6DEStex)
   6-O-Desmethyldonepezil [extracellular space] ⇌ 6-O-Desmethyldonepezil [periplasm]

439. Donepezil Metabolite M11 diffusion extracellular to periplasm (DNPZ_M11tex)
   Donepezil Metabolite M11 [extracellular space] ⇌ Donepezil Metabolite M11 [periplasm]

440. Glucuronate transport in via proton symport Donepezil Metabolite M11, periplasmatic (DNPZ_M11t2pp)
   Donepezil Metabolite M11 [periplasm] + proton [periplasm] → Donepezil Metabolite M11 [cytosol] + proton [cytosol]

441. Donepezil Metabolite M12 diffusion extracellular to periplasm (DNPZ_M12tex)
   Donepezil Metabolite M12 [extracellular space] ⇌ Donepezil Metabolite M12 [periplasm]

442. Glucuronate transport in via proton symport Donepezil Metabolite M12, periplasmatic (DNPZ_M12t2pp)
   Donepezil Metabolite M12 [periplasm] + proton [periplasm] → Donepezil Metabolite M12 [cytosol] + proton [cytosol]

443. Donepezil Metabolite M13 diffusion extracellular to periplasm (DNPZ_M13tex)
   Donepezil Metabolite M13 [extracellular space] ⇌ Donepezil Metabolite M13 [periplasm]

444. Glucuronate transport in via proton symport Donepezil Metabolite M13, periplasmatic (DNPZ_M13t2pp)
   Donepezil Metabolite M13 [periplasm] + proton [periplasm] → Donepezil Metabolite M13 [cytosol] + proton [cytosol]

445. Donepezil Metabolite M14 diffusion extracellular to periplasm (DNPZ_M14tex)
   Donepezil Metabolite M14 [extracellular space] ⇌ Donepezil Metabolite M14 [periplasm]

446. Glucuronate transport in via proton symport Donepezil Metabolite M14, periplasmatic (DNPZ_M14t2pp)
   Donepezil Metabolite M14 [periplasm] + proton [periplasm] → Donepezil Metabolite M14 [cytosol] + proton [cytosol]

447. beta-glucuronidase reaction product export Donepezil Metabolite M9, periplasmatic (DNPZ_M9tepp)
   Donepezil Metabolite M9 [cytosol] → Donepezil Metabolite M9 [periplasm]

448. Donepezil Metabolite M9 diffusion extracellular to periplasm (DNPZ_M9tex)
   Donepezil Metabolite M9 [extracellular space] ⇌ Donepezil Metabolite M9 [periplasm]

449. Etravarine Dihydroxylated Glucuronide diffusion extracellular to periplasm (DOH_ETR_GLCtex)
   Etravarine Dihydroxylated Glucuronide [extracellular space] ⇌ Etravarine Dihydroxylated Glucuronide [periplasm]

450. Glucuronate transport in via proton symport Etravarine Dihydroxylated Glucuronide, periplasmatic (DOH_ETR_GLCt2pp)
   Etravarine Dihydroxylated Glucuronide [periplasm] + proton [periplasm] → Etravarine Dihydroxylated Glucuronide [cytosol] + proton [cytosol]

451. beta-glucuronidase reaction product export Etravarine Dihydroxylated (M4  M5  M6), periplasmatic (DOH_ETRtepp)
   Etravarine Dihydroxylated (M4, M5, M6) [cytosol] → Etravarine Dihydroxylated (M4, M5, M6) [periplasm]

452. Etravarine Dihydroxylated (M4, M5, M6) diffusion extracellular to periplasm (DOH_ETRtex)
   Etravarine Dihydroxylated (M4, M5, M6) [extracellular space] ⇌ Etravarine Dihydroxylated (M4, M5, M6) [periplasm]

453. Dihydroxyvoriconazole Glucuronide diffusion extracellular to periplasm (DOH_VCZ_GLCtex)
   Dihydroxyvoriconazole Glucuronide [extracellular space] ⇌ Dihydroxyvoriconazole Glucuronide [periplasm]

454. Glucuronate transport in via proton symport Dihydroxyvoriconazole Glucuronide, periplasmatic (DOH_VCZ_GLCt2pp)
   Dihydroxyvoriconazole Glucuronide [periplasm] + proton [periplasm] → Dihydroxyvoriconazole Glucuronide [cytosol] + proton [cytosol]

455. beta-glucuronidase reaction product export Dihydroxyvoriconazole, periplasmatic (DOH_VCZtepp)
   Dihydroxyvoriconazole [cytosol] → Dihydroxyvoriconazole [periplasm]

456. Dihydroxyvoriconazole diffusion extracellular to periplasm (DOH_VCZtex)
   Dihydroxyvoriconazole [extracellular space] ⇌ Dihydroxyvoriconazole [periplasm]

457. 2-deoxy-D-ribose diffusion extracellular to periplasm (DRIBtex)
   2-deoxy-D-ribose [extracellular space] ⇌ 2-deoxy-D-ribose [periplasm]

458. Deoxyribose transport via ABC system, periplasmatic (DRIBabcpp)
   ATP [cytosol] + 2-deoxy-D-ribose [periplasm] + Water [cytosol] → ADP [cytosol] + 2-deoxy-D-ribose [cytosol] + proton [cytosol] + hydrogenphosphate [cytosol]

459. Deoxyuridine diffusion extracellular to periplasm (DURItex)
   Deoxyuridine [extracellular space] ⇌ Deoxyuridine [periplasm]

460. deoxyuridine transport in via proton symport, periplasmatic (DURIt2pp)
   Deoxyuridine [periplasm] + proton [periplasm] → Deoxyuridine [cytosol] + proton [cytosol]

461. Dextrorphan O-Glucuronide diffusion extracellular to periplasm (DXO_GLCtex)
   Dextrorphan O-Glucuronide [extracellular space] ⇌ Dextrorphan O-Glucuronide [periplasm]

462. Glucuronate transport in via proton symport Dextrorphan O-Glucuronide, periplasmatic (DXO_GLCt2pp)
   Dextrorphan O-Glucuronide [periplasm] + proton [periplasm] → Dextrorphan O-Glucuronide [cytosol] + proton [cytosol]

463. beta-glucuronidase reaction product export Dextrorphan, periplasmatic (DXOtepp)
   Dextrorphan [cytosol] → Dextrorphan [periplasm]

464. Dextrorphan diffusion extracellular to periplasm (DXOtex)
   Dextrorphan [extracellular space] ⇌ Dextrorphan [periplasm]

465. Efavirenz Glucuronide diffusion extracellular to periplasm (EFV_GLCtex)
   Efavirenz Glucuronide [extracellular space] ⇌ Efavirenz Glucuronide [periplasm]

466. Glucuronate transport in via proton symport Efavirenz Glucuronide, periplasmatic (EFV_GLCt2pp)
   Efavirenz Glucuronide [periplasm] + proton [periplasm] → Efavirenz Glucuronide [cytosol] + proton [cytosol]

467. beta-glucuronidase reaction product export Efavirenz, periplasmatic (EFVtepp)
   Efavirenz [cytosol] → Efavirenz [periplasm]

468. Efavirenz diffusion extracellular to periplasm (EFVtex)
   Efavirenz [extracellular space] ⇌ Efavirenz [periplasm]

469. Eltrombopag Glucuronide (M2) diffusion extracellular to periplasm (ELTR_GLCtex)
   Eltrombopag Glucuronide (M2) [extracellular space] ⇌ Eltrombopag Glucuronide (M2) [periplasm]

470. Glucuronate transport in via proton symport Eltrombopag Glucuronide (M2), periplasmatic (ELTR_GLCt2pp)
   Eltrombopag Glucuronide (M2) [periplasm] + proton [periplasm] → Eltrombopag Glucuronide (M2) [cytosol] + proton [cytosol]

471. Eltrombopag M3 (Glucuronide Conjugate) diffusion extracellular to periplasm (ELTR_M3tex)
   Eltrombopag M3 (Glucuronide Conjugate) [extracellular space] ⇌ Eltrombopag M3 (Glucuronide Conjugate) [periplasm]

472. Glucuronate transport in via proton symport Eltrombopag M3 (Glucuronide Conjugate), periplasmatic (ELTR_M3t2pp)
   Eltrombopag M3 (Glucuronide Conjugate) [periplasm] + proton [periplasm] → Eltrombopag M3 (Glucuronide Conjugate) [cytosol] + proton [cytosol]

473. Eltrombopag M4 (Glucuronide Conjugate) diffusion extracellular to periplasm (ELTR_M4tex)
   Eltrombopag M4 (Glucuronide Conjugate) [extracellular space] ⇌ Eltrombopag M4 (Glucuronide Conjugate) [periplasm]

474. Glucuronate transport in via proton symport Eltrombopag M4 (Glucuronide Conjugate), periplasmatic (ELTR_M4t2pp)
   Eltrombopag M4 (Glucuronide Conjugate) [periplasm] + proton [periplasm] → Eltrombopag M4 (Glucuronide Conjugate) [cytosol] + proton [cytosol]

475. beta-glucuronidase reaction product export Eltrombopag, periplasmatic (ELTRtepp)
   Eltrombopag [cytosol] → Eltrombopag [periplasm]

476. Eltrombopag diffusion extracellular to periplasm (ELTRtex)
   Eltrombopag [extracellular space] ⇌ Eltrombopag [periplasm]

477. 17beta-estradiol 3-glucosiduronic acid diffusion extracellular to periplasm (ESTRADIOLGLCtex)
   17beta-estradiol 3-glucosiduronic acid [extracellular space] ⇌ 17beta-estradiol 3-glucosiduronic acid [periplasm]

478. Glucuronate transport in via proton symport estradiol-17-glucuronide, periplasmatic (ESTRADIOLGLCt2ipp)
   17beta-estradiol 3-glucosiduronic acid [periplasm] + proton [periplasm] → 17beta-estradiol 3-glucosiduronic acid [cytosol] + proton [cytosol]

479. beta-glucuronidase reaction product export estradiol, periplasmatic (ESTRADIOLtepp)
   Estradiol c [cytosol] → Estradiol c [periplasm]

480. estradiol diffusion extracellular to periplasm (ESTRADIOLtex)
   Estradiol c [extracellular space] ⇌ Estradiol c [periplasm]

481. 16-Glucuronide-estriol diffusion extracellular to periplasm (ESTRIOLGLCtex)
   16-Glucuronide-estriol [extracellular space] ⇌ 16-Glucuronide-estriol [periplasm]

482. Glucuronate transport in via proton symport estriol-16-glucuronide, periplasmatic (ESTRIOLGLCt2pp)
   16-Glucuronide-estriol [periplasm] + proton [periplasm] → 16-Glucuronide-estriol [cytosol] + proton [cytosol]

483. beta-glucuronidase reaction product export estriol, periplasmatic (ESTRIOLtepp)
   Estriol c [cytosol] → Estriol c [periplasm]

484. estriol diffusion extracellular to periplasm (ESTRIOLtex)
   Estriol c [extracellular space] ⇌ Estriol c [periplasm]

485. estrone 3-glucosiduronic acid diffusion extracellular to periplasm (ESTRONEGLCtex)
   estrone 3-glucosiduronic acid [extracellular space] ⇌ estrone 3-glucosiduronic acid [periplasm]

486. Glucuronate transport in via proton symport Estrone-3-glucuronide, periplasmatic (ESTRONEGLCt2pp)
   estrone 3-glucosiduronic acid [periplasm] + proton [periplasm] → estrone 3-glucosiduronic acid [cytosol] + proton [cytosol]

487. estrone diffusion extracellular to periplasm (ESTRONEtex)
   Estrone cytosol [extracellular space] ⇌ Estrone cytosol [periplasm]

488. beta-glucuronidase reaction product export estrone, periplasmatic (ESTRONEtpp)
   Estrone cytosol [cytosol] → Estrone cytosol [periplasm]

489. etha[c] diffusion extracellular to periplasm (ETHAtex)
   Ethanolamine [extracellular space] ⇌ Ethanolamine [periplasm]

490. Ethanolamine transport in via proton symport, periplasmatic (ETHAt2pp)
   Ethanolamine [periplasm] + proton [periplasm] → Ethanolamine [cytosol] + proton [cytosol]

491. ethanesulfonate diffusion extracellular to periplasm (ETHSO3tex)
   ethanesulfonate [extracellular space] ⇌ ethanesulfonate [periplasm]

492. ethanesulfonate transport via ABC system, periplasmatic (ETHSO3abcpp)
   ATP [cytosol] + ethanesulfonate [periplasm] + Water [cytosol] → ADP [cytosol] + ethanesulfonate [cytosol] + proton [cytosol] + hydrogenphosphate [cytosol]

493. ethanol diffusion extracellular to periplasm (ETOHtex)
   Ethanol [extracellular space] ⇌ Ethanol [periplasm]

494. ethanol reversible transport via proton symport, periplasmatic (ETOHt2rpp)
   Ethanol [periplasm] + proton [periplasm] ⇌ Ethanol [cytosol] + proton [cytosol]

495. Ezetimibe Glucuronide diffusion extracellular to periplasm (EZTMB_GLCtex)
   Ezetimibe Glucuronide [extracellular space] ⇌ Ezetimibe Glucuronide [periplasm]

496. Glucuronate transport in via proton symport Ezetimibe Glucuronide, periplasmatic (EZTMB_GLCt2pp)
   Ezetimibe Glucuronide [periplasm] + proton [periplasm] → Ezetimibe Glucuronide [cytosol] + proton [cytosol]

497. beta-glucuronidase reaction product export Ezetimibe, periplasmatic (EZTMBtepp)
   Ezetimibe [cytosol] → Ezetimibe [periplasm]

498. Ezetimibe diffusion extracellular to periplasm (EZTMBtex)
   Ezetimibe [extracellular space] ⇌ Ezetimibe [periplasm]

499. formaldehyde diffusion extracellular to periplasm (FALDtex)
   formaldehyde [extracellular space] ⇌ formaldehyde [periplasm]

500. Free Diffusion, periplasmatic (r1421pp)
   formaldehyde [periplasm] ⇌ formaldehyde [cytosol]

501. 5-Fluorocytosine diffusion extracellular to periplasm (FCSNtex)
   5-Fluorocytosine [extracellular space] ⇌ 5-Fluorocytosine [periplasm]

502. 5-fluorocytosine transport via Faciliated Diffusion, periplasmatic (FCSNtpp)
   5-Fluorocytosine [periplasm] ⇌ 5-Fluorocytosine [cytosol]

503. Fe2+ diffusion extracellular to periplasm (FE2tex)
   Fe2+ [extracellular space] ⇌ Fe2+ [periplasm]

504. iron (II) transport via ABC system, periplasmatic (FE2abcpp)
   ATP [cytosol] + Fe2+ [periplasm] + Water [cytosol] → ADP [cytosol] + Fe2+ [cytosol] + proton [cytosol] + hydrogenphosphate [cytosol]

505. Fe3+ diffusion extracellular to periplasm (FE3tex)
   Fe3+ [extracellular space] ⇌ Fe3+ [periplasm]

506. iron (III) transport via ABC system, periplasmatic (FE3abcpp), EC 3.6.3.30
   ATP [cytosol] + Fe3+ [periplasm] + Water [cytosol] → ADP [cytosol] + Fe3+ [cytosol] + proton [cytosol] + hydrogenphosphate [cytosol]

507. iron III transport, periplasmatic (FE3t4pp)
   Fe3+ [periplasm] → Fe3+ [cytosol]

508. Ferrichrome diffusion extracellular to periplasm (FECRMtex)
   Ferrichrome [extracellular space] ⇌ Ferrichrome [periplasm]

509. Ferrichrome transport via ABC module, periplasmatic (FECRMabcpp), EC 3.6.3.34
   ATP [cytosol] + Ferrichrome [periplasm] + Water [cytosol] → ADP [cytosol] + Ferrichrome [cytosol] + proton [cytosol] + hydrogenphosphate [cytosol]

510. Folate secretion, periplasmatic (FOLtepp)
   Folate [cytosol] → Folate [periplasm]

511. Folate diffusion extracellular to periplasm (FOLtex)
   Folate [extracellular space] ⇌ Folate [periplasm]

512. Formate diffusion extracellular to periplasm (FORtex)
   Formate [extracellular space] ⇌ Formate [periplasm]

513. formate transport via diffusion, periplasmatic (FORtpp)
   Formate [periplasm] ⇌ Formate [cytosol]

514. D-Fructuronate diffusion extracellular to periplasm (FRUURtex)
   D-Fructuronate [extracellular space] ⇌ D-Fructuronate [periplasm]

515. D-fructuronate transport via proton symport, reversible, periplasmatic (FRUURt2rpp)
   D-Fructuronate [periplasm] + proton [periplasm] ⇌ D-Fructuronate [cytosol] + proton [cytosol]

516. D-Fructose diffusion extracellular to periplasm (FRUtex)
   D-Fructose [extracellular space] ⇌ D-Fructose [periplasm]

517. D-fructose transport via PEP:Pyr PTS, periplasmatic (FRUptspp)
   D-Fructose [periplasm] + Phosphoenolpyruvate [cytosol] → D-Fructose 1-phosphate [cytosol] + Pyruvate [cytosol]

518. L-Fucose 1-phosphate diffusion extracellular to periplasm (FUC1P_Ltex)
   L-Fucose 1-phosphate [extracellular space] ⇌ L-Fucose 1-phosphate [periplasm]

519. Fucose 1-phosphate transport via phosphate antiport, periplasmatic (F1PPtpp)
   L-Fucose 1-phosphate [periplasm] + 2 hydrogenphosphate [cytosol] ⇌ L-Fucose 1-phosphate [cytosol] + 2 hydrogenphosphate [periplasm]

520. Fumarate diffusion extracellular to periplasm (FUMtex)
   Fumarate [extracellular space] ⇌ Fumarate [periplasm]

521. Fumarate transport via proton symport (2 H), periplasmatic (FUMt2_2pp)
   Fumarate [periplasm] + 2 proton [periplasm] → Fumarate [cytosol] + 2 proton [cytosol]

522. Fumarate transport via diffusion, periplasmatic (FUMtpp)
   Fumarate [cytosol] ⇌ Fumarate [periplasm]

523. fumarate irreversible transport via symport, periplasmatic (FUMt2pp)
   Fumarate [periplasm] + proton [periplasm] → Fumarate [cytosol] + proton [cytosol]

524. fluvstatin-glucuronide diffusion extracellular to periplasm (FVSGLUCtex)
   fluvstatin-glucuronide [extracellular space] ⇌ fluvstatin-glucuronide [periplasm]

525. Glucuronate transport in via proton symport fluvstatin-glucuronide, periplasmatic (FVSGLUCt2pp)
   fluvstatin-glucuronide [periplasm] + proton [periplasm] → fluvstatin-glucuronide [cytosol] + proton [cytosol]

526. des-isopropyl-dihydro-fluvastatin-tetranor-glucuronide diffusion extracellular to periplasm (FVSTETGLUtex)
   des-isopropyl-dihydro-fluvastatin-tetranor-glucuronide [extracellular space] ⇌ des-isopropyl-dihydro-fluvastatin-tetranor-glucuronide [periplasm]

527. Glucuronate transport in via proton symport des-isopropyl-dihydro-fluvastatin-tetranor-glucuronide, periplasmatic (FVSTETGLUt2pp)
   des-isopropyl-dihydro-fluvastatin-tetranor-glucuronide [periplasm] + proton [periplasm] → des-isopropyl-dihydro-fluvastatin-tetranor-glucuronide [cytosol] + proton [cytosol]

528. beta-glucuronidase reaction product export des-isopropyl-dihydro-fluvastatin-tetranor, periplasmatic (FVSTETtepp)
   des-isopropyl-dihydro-fluvastatin-tetranor [cytosol] → des-isopropyl-dihydro-fluvastatin-tetranor [periplasm]

529. des-isopropyl-dihydro-fluvastatin-tetranor diffusion extracellular to periplasm (FVSTETtex)
   des-isopropyl-dihydro-fluvastatin-tetranor [extracellular space] ⇌ des-isopropyl-dihydro-fluvastatin-tetranor [periplasm]

530. beta-glucuronidase reaction product export fluvastatin, periplasmatic (FVStepp)
   fluvastatin [cytosol] → fluvastatin [periplasm]

531. fluvastatin diffusion extracellular to periplasm (FVStex)
   fluvastatin [extracellular space] ⇌ fluvastatin [periplasm]

532. D-Glucose 6-phosphate diffusion extracellular to periplasm (G6Ptex)
   D-Glucose 6-phosphate [extracellular space] ⇌ D-Glucose 6-phosphate [periplasm]

533. Glucose-6-phosphate transport via phosphate antiport, periplasmatic (G6Pt6_2pp)
   D-Glucose 6-phosphate [periplasm] + 2 hydrogenphosphate [cytosol] → D-Glucose 6-phosphate [cytosol] + 2 hydrogenphosphate [periplasm]

534. D-Galactonate diffusion extracellular to periplasm (GALCTN_Dtex)
   D-Galactonate [extracellular space] ⇌ D-Galactonate [periplasm]

535. D-galactonate transport via proton symport, reversible, periplasmatic (GALCTNt2rpp)
   D-Galactonate [periplasm] + proton [periplasm] ⇌ D-Galactonate [cytosol] + proton [cytosol]

536. D-Galactarate diffusion extracellular to periplasm (GALCT_Dtex)
   D-Galactarate [extracellular space] ⇌ D-Galactarate [periplasm]

537. galactarate transport in via proton symport, periplasmatic (GALACtpp)
   D-Galactarate [periplasm] + proton [periplasm] ⇌ D-Galactarate [cytosol] + proton [cytosol]

538. galactitol diffusion extracellular to periplasm (GALTtex)
   galactitol [extracellular space] ⇌ galactitol [periplasm]

539. Galactitol transport via PEP:Pyr PTS, periplasmatic (GALTptspp)
   galactitol [periplasm] + Phosphoenolpyruvate [cytosol] → Galactitol 1-phosphate [cytosol] + Pyruvate [cytosol]

540. galacturonate transport in via proton symport, periplasmatic (GALURt2rpp)
   D-Galacturonate [cytosol] + proton [cytosol] ⇌ D-Galacturonate [periplasm] + proton [periplasm]

541. D-Galacturonate diffusion extracellular to periplasm (GALURtex)
   D-Galacturonate [extracellular space] ⇌ D-Galacturonate [periplasm]

542. D-Galactose diffusion extracellular to periplasm (GALtex)
   D-Galactose [extracellular space] ⇌ D-Galactose [periplasm]

543. D-galactose transport via ABC system, periplasmatic (GALabcpp), EC 3.6.3.17
   ATP [cytosol] + D-Galactose [periplasm] + Water [cytosol] → ADP [cytosol] + D-Galactose [cytosol] + proton [cytosol] + hydrogenphosphate [cytosol]

544. Galactose Transport (Uniport), periplasmatic (GALt1rpp)
   D-Galactose [periplasm] ⇌ D-Galactose [cytosol]

545. D-Galactose Transport via Proton Symport, periplasmatic (GALt2_2ipp)
   D-Galactose [periplasm] + 2 proton [periplasm] → D-Galactose [cytosol] + 2 proton [cytosol]

546. D-Glucosamine diffusion extracellular to periplasm (GAMtex)
   D-Glucosamine [extracellular space] ⇌ D-Glucosamine [periplasm]

547. D-glucosamine transport via PEP:Pyr PTS, periplasmatic (GAMptspp)
   D-Glucosamine [periplasm] + Phosphoenolpyruvate [cytosol] → D-Glucosamine 6-phosphate [cytosol] + Pyruvate [cytosol]

548. gamma-butyrobetaine transport, periplasmatic (GBBTNtpp)
   gamma-butyrobetaine [cytosol] → gamma-butyrobetaine [periplasm]

549. glucuronide-conjugate of 3-methoxy-acetaminophen diffusion extracellular to periplasm (GLC3MEACPtex)
   glucuronide-conjugate of 3-methoxy-acetaminophen [extracellular space] ⇌ glucuronide-conjugate of 3-methoxy-acetaminophen [periplasm]

550. Glucuronate transport in via proton symport glucuronide-conjugate of 3-methoxy-acetaminophen, periplasmatic (GLC3MEACPt2pp)
   glucuronide-conjugate of 3-methoxy-acetaminophen [periplasm] + proton [periplasm] → glucuronide-conjugate of 3-methoxy-acetaminophen [cytosol] + proton [cytosol]

551. D-gluconate diffusion extracellular to periplasm (GLCNtex)
   D-gluconate [extracellular space] ⇌ D-gluconate [periplasm]

552. D-gluconate transport via proton symport, reversible, periplasmatic (GLCNt2rpp)
   D-gluconate [periplasm] + proton [periplasm] ⇌ D-gluconate [cytosol] + proton [cytosol]

553. D-glucarate(2-) diffusion extracellular to periplasm (GLCRtex)
   D-glucarate(2-) [extracellular space] ⇌ D-glucarate(2-) [periplasm]

554. glucarate transport in via proton symport, periplasmatic (GLCRt2pp)
   D-glucarate(2-) [periplasm] + proton [periplasm] ⇌ D-glucarate(2-) [cytosol] + proton [cytosol]

555. D-glucuronate diffusion extracellular to periplasm (GLCURtex)
   D-glucuronate [extracellular space] ⇌ D-glucuronate [periplasm]

556. glucuronate transport in via proton symport, periplasmatic (GLCURt2rpp)
   D-glucuronate [periplasm] + proton [periplasm] ⇌ D-glucuronate [cytosol] + proton [cytosol]

557. D-glucose diffusion extracellular to periplasm (GLC_Dtex)
   D-glucose [extracellular space] ⇌ D-glucose [periplasm]

558. D-glucose transport via ABC system, periplasmatic (GLCabcpp), EC 3.6.3.17
   ATP [cytosol] + D-glucose [periplasm] + Water [cytosol] → ADP [cytosol] + D-glucose [cytosol] + proton [cytosol] + hydrogenphosphate [cytosol]

559. D-glucose transport via PEP:Pyr PTS, periplasmatic (GLCptspp)
   D-glucose [periplasm] + Phosphoenolpyruvate [cytosol] → D-Glucose 6-phosphate [cytosol] + Pyruvate [cytosol]

560. L-glutamine diffusion extracellular to periplasm (GLN_Ltex)
   L-glutamine [extracellular space] ⇌ L-glutamine [periplasm]

561. L-glutamine transport via ABC system, periplasmatic (GLNabcpp), EC 3.6.3.21
   ATP [cytosol] + L-glutamine [periplasm] + Water [cytosol] → ADP [cytosol] + L-glutamine [cytosol] + proton [cytosol] + hydrogenphosphate [cytosol]

562. L-glutamine reversible transport via proton symport, periplasmatic (GLNt2rpp)
   L-glutamine [periplasm] + proton [periplasm] ⇌ L-glutamine [cytosol] + proton [cytosol]

563. Galantamine Glucuronide diffusion extracellular to periplasm (GLTMN_GLCtex)
   Galantamine Glucuronide [extracellular space] ⇌ Galantamine Glucuronide [periplasm]

564. Glucuronate transport in via proton symport Galantamine Glucuronide, periplasmatic (GLTMN_GLCt2pp)
   Galantamine Glucuronide [periplasm] + proton [periplasm] → Galantamine Glucuronide [cytosol] + proton [cytosol]

565. beta-glucuronidase reaction product export Galantamine, periplasmatic (GLTMNtepp)
   Galantamine [cytosol] → Galantamine [periplasm]

566. Galantamine diffusion extracellular to periplasm (GLTMNtex)
   Galantamine [extracellular space] ⇌ Galantamine [periplasm]

567. L-glutamate diffusion extracellular to periplasm (GLU_Ltex)
   L-glutamate [extracellular space] ⇌ L-glutamate [periplasm]

568. L-glutamate transport via ABC system, periplasmatic (GLUabcpp), EC 3.6.3.21
   ATP [cytosol] + L-glutamate [periplasm] + Water [cytosol] → ADP [cytosol] + L-glutamate [cytosol] + proton [cytosol] + hydrogenphosphate [cytosol]

569. L-glutamate transport in via proton symport, periplasmatic (GLUt2pp)
   L-glutamate [periplasm] + proton [periplasm] → L-glutamate [cytosol] + proton [cytosol]

570. Major Facilitator (Mfs) Tcdb:2.A.18.6.3, periplasmatic (r1144pp)
   L-glutamate [periplasm] + Sodium [periplasm] → L-glutamate [cytosol] + Sodium [cytosol]